# Biosynthesis of secondary metabolites - Remersonia thermophila (part 2 of 3)
KEGG pathway rthe01110
Organism: Remersonia thermophila (Eukaryotes > Fungi > Ascomycetes > Sordariomycetes)
The steps and any description are KEGG's general ones. This genome's genes are matched to them by orthology.

## Pantothenate biosynthesis, valine/L-aspartate => pantothenate (module M00119, partly present)
Step 3: 2-Dehydropantoate <=> (R)-Pantoate. (R)-Pantoate + NADP+ <=> 2-Dehydropantoate + NADPH + H+ (R02472, EC 1.1.1.169). Catalysed by 2-dehydropantoate 2-reductase: VTJ83DRAFT_4133 (98125233).
Step 4: New starting compound: L-Aspartate <=> beta-Alanine. L-Aspartate <=> beta-Alanine + CO2 (R00489, EC 4.1.1.15). Catalysed by glutamate decarboxylase: VTJ83DRAFT_1776 (98122616), VTJ83DRAFT_3246 (98124247), VTJ83DRAFT_6855 (98128256).
Step 5: (R)-Pantoate + beta-Alanine <=> Pantothenate. ATP + (R)-Pantoate + beta-Alanine <=> AMP + Diphosphate + Pantothenate (R02473, EC 6.3.2.1). Catalysed by pantoate--beta-alanine ligase: VTJ83DRAFT_5092 (98126298).

## Ornithine-ammonia cycle (module M00978, partly present)
Step 1: Ammonia <=> L-Glutamine. ATP + L-Glutamate + Ammonia <=> ADP + Orthophosphate + L-Glutamine (R00253, EC 6.3.1.2). Catalysed by glutamine synthetase: VTJ83DRAFT_1481 (98122289), VTJ83DRAFT_4446 (98125580), VTJ83DRAFT_6009 (98127317).
Step 2: L-Glutamine <=> Carbamoyl phosphate. 2 ATP + L-Glutamine + HCO3- + H2O <=> 2 ADP + Orthophosphate + L-Glutamate + Carbamoyl phosphate (R00575, EC 6.3.5.5). Catalysed by carbamoyl-phosphate synthase large subunit: VTJ83DRAFT_1981 (98122844); carbamoyl-phosphate synthase small subunit: VTJ83DRAFT_4315 (98125435); carbamoyl-phosphate synthase / aspartate carbamoyltransferase: VTJ83DRAFT_4880 (98126062).
Step 3: Carbamoyl phosphate <=> L-Citrulline. Carbamoyl phosphate + L-Ornithine <=> Orthophosphate + L-Citrulline (R01398, EC 2.1.3.3). Catalysed by ornithine carbamoyltransferase: VTJ83DRAFT_6719 (98128105).
Step 4: L-Citrulline <=> N-(L-Arginino)succinate. ATP + L-Citrulline + L-Aspartate <=> AMP + Diphosphate + N-(L-Arginino)succinate (R01954, EC 6.3.4.5). Catalysed by argininosuccinate synthase: VTJ83DRAFT_6824 (98128222).
Step 5: N-(L-Arginino)succinate <=> L-Arginine. N-(L-Arginino)succinate <=> Fumarate + L-Arginine (R01086, EC 4.3.2.1). Catalysed by argininosuccinate lyase: VTJ83DRAFT_7514 (98128989).
Step 6: L-Arginine <=> CO2 + Ammonia. Reaction R13308. No gene is listed for this step.

## Further reactions
- Cycloartenol <=> 24-Methylidenecycloartanol. Cycloartenol + S-Adenosyl-L-methionine <=> 24-Methylidenecycloartanol + S-Adenosyl-L-homocysteine (R07481, EC 2.1.1.41). Catalysed by sterol 24-C-methyltransferase: VTJ83DRAFT_2439, VTJ83DRAFT_3682.
- Obtusifoliol <=> 4alpha-Methyl-5alpha-ergosta-8,14,24(28)-trien-3beta-ol. Obtusifoliol + 3 [Reduced NADPH---hemoprotein reductase] + 3 Oxygen <=> 4alpha-Methyl-5alpha-ergosta-8,14,24(28)-trien-3beta-ol + Formate + 3 [Oxidized NADPH---hemoprotein reductase] + 4 H2O (R05731, EC 1.14.14.154). Catalysed by sterol 14alpha-demethylase: VTJ83DRAFT_459.
- 4alpha-Methyl-5alpha-ergosta-8,14,24(28)-trien-3beta-ol <=> 4alpha-Methylfecosterol. 4alpha-Methyl-5alpha-ergosta-8,14,24(28)-trien-3beta-ol + NADPH + H+ <=> 4alpha-Methylfecosterol + NADP+ (R07483, EC 1.3.1.70). Catalysed by Delta14-sterol reductase: VTJ83DRAFT_2679.
- 4alpha-Methylfecosterol <=> 24-Methylenelophenol (R07484, EC 5.3.3.5). Catalysed by cholestenol Delta-isomerase: VTJ83DRAFT_5068 (98126271), VTJ83DRAFT_946 (98129289).
- Delta7-Avenasterol <=> 5-Dehydroavenasterol. Delta7-Avenasterol + 2 Ferrocytochrome b5 + Oxygen + 2 H+ <=> 5-Dehydroavenasterol + 2 Ferricytochrome b5 + 2 H2O (R07486, EC 1.14.19.20). Catalysed by Delta7-sterol 5-desaturase: VTJ83DRAFT_6135.
- 3-Oxo-OPC8-CoA <=> OPC6-CoA. OPC6-CoA + Acetyl-CoA <=> CoA + 3-Oxo-OPC8-CoA (R07891, EC 2.3.1.16). Catalysed by acetyl-CoA acyltransferase 1: VTJ83DRAFT_5234, VTJ83DRAFT_5325, VTJ83DRAFT_5436.
- 3-Oxo-OPC6-CoA <=> OPC4-CoA. OPC4-CoA + Acetyl-CoA <=> CoA + 3-Oxo-OPC6-CoA (R07895, EC 2.3.1.16). Catalysed by acetyl-CoA acyltransferase 1: VTJ83DRAFT_5234, VTJ83DRAFT_5325, VTJ83DRAFT_5436.
- 3-Oxo-OPC4-CoA <=> (+)-7-Isojasmonic acid CoA. (+)-7-Isojasmonic acid CoA + Acetyl-CoA <=> CoA + 3-Oxo-OPC4-CoA (R07899, EC 2.3.1.16). Catalysed by acetyl-CoA acyltransferase 1: VTJ83DRAFT_5234, VTJ83DRAFT_5325, VTJ83DRAFT_5436.
- 4-Coumarate <=> p-Coumaroyl-CoA. ATP + 4-Coumarate + CoA <=> AMP + Diphosphate + p-Coumaroyl-CoA (R01616, EC 6.2.1.12). Catalysed by 4-coumarate--CoA ligase: VTJ83DRAFT_7323 (98128777).
- L-Glutamate <=> L-Glutamyl-tRNA(Glu). tRNA(Glu) + L-Glutamate + ATP <=> L-Glutamyl-tRNA(Glu) + Diphosphate + AMP (R05578, EC 6.1.1.17). Catalysed by glutamyl-tRNA synthetase: VTJ83DRAFT_1832 (98122679), VTJ83DRAFT_888 (98129224).
- 4-Hydroxybenzoate + all-trans-Polyprenyl diphosphate <=> 4-Hydroxy-3-polyprenylbenzoate. all-trans-Polyprenyl diphosphate + 4-Hydroxybenzoate <=> 4-Hydroxy-3-polyprenylbenzoate + Diphosphate (R05000, EC 2.5.1.39). Catalysed by 4-hydroxybenzoate polyprenyltransferase: VTJ83DRAFT_6436 (98127791).
- 2-Methoxy-6-all-trans-polyprenyl-1,4-benzoquinol <=> 5-Methoxy-2-methyl-3-(all-trans-polyprenyl)benzene-1,4-diol. S-Adenosyl-L-methionine + 2-Methoxy-6-all-trans-polyprenyl-1,4-benzoquinol <=> S-Adenosyl-L-homocysteine + 5-Methoxy-2-methyl-3-(all-trans-polyprenyl)benzene-1,4-diol (R09737, EC 2.1.1.201). Catalysed by 2-methoxy-6-polyprenyl-1,4-benzoquinol methylase: VTJ83DRAFT_7125 (98128557).
- D-Fructose 6-phosphate <=> D-Mannose 6-phosphate. D-Mannose 6-phosphate <=> D-Fructose 6-phosphate (R00772, EC 5.3.1.8). Catalysed by mannose-6-phosphate isomerase: VTJ83DRAFT_4108 (98125205).
- D-Mannose 6-phosphate <=> D-Mannose 1-phosphate (R01818, EC 5.4.2.8). Catalysed by phosphomannomutase: VTJ83DRAFT_566 (98126928).
- D-Mannose 1-phosphate <=> GDP-mannose. GTP + D-Mannose 1-phosphate <=> Diphosphate + GDP-mannose (R00885, EC 2.7.7.13). Catalysed by mannose-1-phosphate guanylyltransferase: VTJ83DRAFT_5569 (98126827), VTJ83DRAFT_7051 (98128475).
- L-Methionine <=> S-Adenosyl-L-methionine. Orthophosphate + Diphosphate + S-Adenosyl-L-methionine <=> ATP + L-Methionine + H2O (R00177, EC 2.5.1.6). Catalysed by S-adenosylmethionine synthetase: VTJ83DRAFT_1962 (98122823).
- Amylose <=> Starch (R02110, EC 2.4.1.18). Catalysed by 1,4-alpha-glucan branching enzyme: VTJ83DRAFT_6678 (98128059).
- 4'-Apo-beta,psi-caroten-4'-al <=> Neurosporaxanthin. 4'-Apo-beta,psi-caroten-4'-al + NAD+ + H2O <=> Neurosporaxanthin + NADH + H+ (R09783, EC 1.2.1.82). Catalysed by beta-apo-4'-carotenal oxygenase: VTJ83DRAFT_7469 (98128938).
- L-Arogenate <=> L-Phenylalanine. L-Arogenate <=> L-Phenylalanine + H2O + CO2 (R00691, EC 4.2.1.51). Catalysed by prephenate dehydratase: VTJ83DRAFT_2582.
- O-Acetyl-L-serine + Hydrogen sulfide <=> L-Cysteine. O-Acetyl-L-serine + Hydrogen sulfide <=> L-Cysteine + Acetate (R00897, EC 2.5.1.47). Catalysed by cysteine synthase: VTJ83DRAFT_1182 (98121957), VTJ83DRAFT_2247 (98123140); O-acetylhomoserine/O-acetylserine sulfhydrylase: VTJ83DRAFT_6740 (98128129).
- 3-Dehydroshikimate <=> 3,4-Dihydroxybenzoate. 3-Dehydroshikimate <=> 3,4-Dihydroxybenzoate + H2O (R01627, EC 4.2.1.118). Catalysed by 3-dehydroshikimate dehydratase: VTJ83DRAFT_3038 (98124019).
- L-Histidine => Hercynine. L-Histidine + 3 S-Adenosyl-L-methionine + H+ <=> Hercynine + 3 S-Adenosyl-L-homocysteine (R01169, EC 2.1.1.44). Catalysed by L-histidine Nalpha-methyltransferase / hercynylcysteine S-oxide synthase: VTJ83DRAFT_4707 (98125870).
- trans,trans-Farnesyl diphosphate <=> ditrans,polycis-Polyprenyl diphosphate. trans,trans-Farnesyl diphosphate + n Isopentenyl diphosphate <=> ditrans,polycis-Polyprenyl diphosphate + n Diphosphate (R05556, EC 2.5.1.87). Catalysed by ditrans,polycis-polyprenyl diphosphate synthase: VTJ83DRAFT_6309 (98127650); dehydrodolichyl diphosphate syntase complex subunit NUS1: VTJ83DRAFT_2137 (98123018).
- trans,trans-Farnesyl diphosphate <=> S-Farnesyl protein. trans,trans-Farnesyl diphosphate + Protein-cysteine <=> S-Farnesyl protein + Diphosphate (R09844, EC 2.5.1.58). Catalysed by protein farnesyltransferase subunit beta: VTJ83DRAFT_5567 (98126825); protein farnesyltransferase/geranylgeranyltransferase type-1 subunit alpha: VTJ83DRAFT_5766 (98127046).
- S-Farnesyl protein <=> Protein C-terminal S-farnesyl-L-cysteine. S-Farnesyl protein + H2O <=> Protein C-terminal S-farnesyl-L-cysteine + Peptide (R09845, EC 3.4.24.84). Catalysed by STE24 endopeptidase: VTJ83DRAFT_5762 (98127042); intramembrane prenyl-peptidase: VTJ83DRAFT_1054 (98121815).
- Protein C-terminal S-farnesyl-L-cysteine <=> Protein C-terminal S-farnesyl-L-cysteine methyl ester. S-Adenosyl-L-methionine + Protein C-terminal S-farnesyl-L-cysteine <=> S-Adenosyl-L-homocysteine + Protein C-terminal S-farnesyl-L-cysteine methyl ester (R04496, EC 2.1.1.100). Catalysed by protein-S-isoprenylcysteine O-methyltransferase: VTJ83DRAFT_1128 (98121897).
- Farnesylcysteine <=> 2-trans,6-trans-Farnesal. Farnesylcysteine + Oxygen + H2O <=> 2-trans,6-trans-Farnesal + L-Cysteine + Hydrogen peroxide (R09562, EC 1.8.3.5, 1.8.3.6). Catalysed by prenylcysteine oxidase / farnesylcysteine lyase: VTJ83DRAFT_6068 (98127382).
- Lanosterol <=> 4,4-Dimethyl-5alpha-cholesta-8,14,24-trien-3beta-ol. Lanosterol + 6 Reduced ferredoxin + 6 H+ + 3 Oxygen <=> 4,4-Dimethyl-5alpha-cholesta-8,14,24-trien-3beta-ol + Formate + 6 Oxidized ferredoxin + 4 H2O (R12323, EC 1.14.15.36). Catalysed by sterol 14alpha-demethylase: VTJ83DRAFT_459.
- Acyl-carrier protein + Malonyl-CoA <=> Malonyl-[acyl-carrier protein]. Malonyl-CoA + Acyl-carrier protein <=> CoA + Malonyl-[acyl-carrier protein] (R01626, EC 2.3.1.39). Catalysed by [acyl-carrier-protein] S-malonyltransferase: VTJ83DRAFT_7471 (98128941).
- Acetyl-CoA + Oxaloacetate <=> Citrate. ATP + Citrate + CoA <=> ADP + Orthophosphate + Acetyl-CoA + Oxaloacetate (R00352, EC 2.3.3.8). Catalysed by ATP citrate (pro-S)-lyase: VTJ83DRAFT_6831 (98128230), VTJ83DRAFT_6832 (98128231).
- Acetyl-CoA <=> Malonyl-CoA. ATP + Acetyl-CoA + HCO3- <=> ADP + Orthophosphate + Malonyl-CoA (R00742, EC 6.4.1.2). Catalysed by acetyl-CoA carboxylase / biotin carboxylase 1: VTJ83DRAFT_2739 (98123686).
- Acetaldehyde <=> Acetate. Acetaldehyde + NAD+ + H2O <=> Acetate + NADH + H+ (R00710, EC 1.2.1.3). Catalysed by aldehyde dehydrogenase (NAD+): VTJ83DRAFT_1011 (98121768), VTJ83DRAFT_6328 (98127671), VTJ83DRAFT_6996 (98128412).
- Acetate <=> Acetyl-CoA. ATP + Acetate + CoA <=> AMP + Diphosphate + Acetyl-CoA (R00235, EC 6.2.1.1). Catalysed by acetyl-CoA synthetase: VTJ83DRAFT_6621 (98127997).
- Propanoyl-CoA + Acetyl-CoA <=> 2-Methylacetoacetyl-CoA. Propanoyl-CoA + Acetyl-CoA <=> CoA + 2-Methylacetoacetyl-CoA (R00927, EC 2.3.1.16). Catalysed by acetyl-CoA acyltransferase 1: VTJ83DRAFT_5234, VTJ83DRAFT_5325, VTJ83DRAFT_5436.
- cis-beta-D-Glucosyl-2-hydroxycinnamate <=> cis-2-Hydroxycinnamate. cis-beta-D-Glucosyl-2-hydroxycinnamate + H2O <=> cis-2-Hydroxycinnamate + D-Glucose (R04998, EC 3.2.1.21). Catalysed by beta-glucosidase: VTJ83DRAFT_1220 (98122000); beta-glucosidase: VTJ83DRAFT_1459 (98122264), VTJ83DRAFT_2681 (98123622), VTJ83DRAFT_3552 (98124587), VTJ83DRAFT_5208 (98126427), VTJ83DRAFT_5760 (98127040).
- trans-Cinnamate <=> Cinnamoyl-CoA. ATP + trans-Cinnamate + CoA <=> AMP + Diphosphate + Cinnamoyl-CoA (R02255, EC 6.2.1.12). Catalysed by 4-coumarate--CoA ligase: VTJ83DRAFT_7323.
- Very-long-chain acyl-CoA + Malonyl-CoA <=> Very-long-chain 3-oxoacyl-CoA. Very-long-chain acyl-CoA + Malonyl-CoA <=> Very-long-chain 3-oxoacyl-CoA + CO2 + CoA (R10825, EC 2.3.1.199). Catalysed by fatty acid elongase 3: VTJ83DRAFT_5919 (98127216).
- Malonyl-CoA <=> Dodecanoyl-[acyl-carrier protein]. Malonyl-CoA + Acetyl-CoA <=> Dodecanoyl-[acyl-carrier protein] (R11671). Catalysed by 3-oxoacyl-[acyl-carrier protein] reductase: VTJ83DRAFT_4696 (98125857), VTJ83DRAFT_6042 (98127354); [acyl-carrier-protein] S-malonyltransferase: VTJ83DRAFT_7471.
- 4-Hydroxybenzoate + all-trans-Nonaprenyl diphosphate <=> 3-Nonaprenyl-4-hydroxybenzoate. all-trans-Nonaprenyl diphosphate + 4-Hydroxybenzoate <=> Diphosphate + 3-Nonaprenyl-4-hydroxybenzoate (R07273, EC 2.5.1.39). Catalysed by 4-hydroxybenzoate polyprenyltransferase: VTJ83DRAFT_6436.
- L-Aspartate <=> Oxaloacetate. L-Aspartate + 2-Oxoglutarate <=> Oxaloacetate + L-Glutamate (R00355, EC 2.6.1.1). Catalysed by aspartate aminotransferase, cytoplasmic: VTJ83DRAFT_5128; aspartate aminotransferase, mitochondrial: VTJ83DRAFT_6969.
- Oxaloacetate <=> Phosphoenolpyruvate. ATP + Oxaloacetate <=> ADP + Phosphoenolpyruvate + CO2 (R00341, EC 4.1.1.49). Catalysed by phosphoenolpyruvate carboxykinase (ATP): VTJ83DRAFT_5395 (98126634).
- Pyruvate <=> Phosphoenolpyruvate. ATP + Pyruvate <=> ADP + Phosphoenolpyruvate (R00200, EC 2.7.1.40). Catalysed by pyruvate kinase: VTJ83DRAFT_3281 (98124286).
- Pyruvate <=> Acetyl-CoA. Pyruvate + CoA + NAD+ <=> Acetyl-CoA + CO2 + NADH + H+ (R00209, EC 1.2.1.104). Catalysed by pyruvate dehydrogenase E1 component subunit alpha: VTJ83DRAFT_1164 (98121937); pyruvate dehydrogenase E1 component subunit beta: VTJ83DRAFT_3683 (98124732); dihydrolipoyl dehydrogenase: VTJ83DRAFT_2978; pyruvate dehydrogenase E2 component (dihydrolipoyllysine-residue acetyltransferase): VTJ83DRAFT_5171 (98126386).
- Caffeate <=> Caffeoyl-CoA. ATP + Caffeate + CoA <=> AMP + Diphosphate + Caffeoyl-CoA (R01943, EC 6.2.1.12). Catalysed by 4-coumarate--CoA ligase: VTJ83DRAFT_7323.
- Ferulate <=> Feruloyl-CoA. ATP + Ferulate + CoA <=> AMP + Diphosphate + Feruloyl-CoA (R02194, EC 6.2.1.12). Catalysed by 4-coumarate--CoA ligase: VTJ83DRAFT_7323.
- Sinapyl alcohol <=> Syringyl lignin (R03919, EC 1.11.1.21). Catalysed by catalase-peroxidase: VTJ83DRAFT_1445 (98122249).
- Sinapate <=> Sinapoyl-CoA. ATP + Sinapate + CoA <=> AMP + Diphosphate + Sinapoyl-CoA (R02221, EC 6.2.1.12). Catalysed by 4-coumarate--CoA ligase: VTJ83DRAFT_7323.
- 5-Hydroxyferulic acid <=> 5-Hydroxyferuloyl-CoA. 5-Hydroxyferulic acid + CoA + ATP <=> 5-Hydroxyferuloyl-CoA + AMP + Diphosphate (R06583, EC 6.2.1.12). Catalysed by 4-coumarate--CoA ligase: VTJ83DRAFT_7323.
- Dopamine <=> 3,4-Dihydroxyphenylacetaldehyde. Dopamine + H2O + Oxygen <=> 3,4-Dihydroxyphenylacetaldehyde + Ammonia + Hydrogen peroxide (R04300, EC 1.4.3.21). Catalysed by primary-amine oxidase: VTJ83DRAFT_3140 (98124130).
- L-Tyrosine <=> 3-(4-Hydroxyphenyl)pyruvate. L-Tyrosine + H2O + Oxygen <=> 3-(4-Hydroxyphenyl)pyruvate + Ammonia + Hydrogen peroxide (R00729, EC 1.4.3.2). Catalysed by L-amino-acid oxidase: VTJ83DRAFT_4075 (98125168).
- L-Tyrosine <=> 3,4-Dihydroxy-L-phenylalanine. L-Tyrosine + Oxygen <=> 3,4-Dihydroxy-L-phenylalanine + H2O (R00731, EC 1.14.18.1). Catalysed by tyrosinase: VTJ83DRAFT_2707 (98123651), VTJ83DRAFT_3350 (98124363), VTJ83DRAFT_3678 (98124726), VTJ83DRAFT_5304 (98126534), VTJ83DRAFT_5319 (98126550), VTJ83DRAFT_6023 (98127333), VTJ83DRAFT_6038 (98127349), VTJ83DRAFT_7436 (98128902), VTJ83DRAFT_7589 (98129071).
- L-Tyrosine <=> 3-(4-Hydroxyphenyl)pyruvate. L-Tyrosine + 2-Oxoglutarate <=> 3-(4-Hydroxyphenyl)pyruvate + L-Glutamate (R00734, EC 2.6.1.1, 2.6.1.5, 2.6.1.57, 2.6.1.9). Catalysed by histidinol-phosphate aminotransferase: VTJ83DRAFT_4261; aromatic amino acid aminotransferase I / 2-aminoadipate transaminase: VTJ83DRAFT_493; aspartate aminotransferase, cytoplasmic: VTJ83DRAFT_5128; aspartate aminotransferase, mitochondrial: VTJ83DRAFT_6969.
- Tyramine <=> Dopamine. Tyramine + Oxygen + NADH + H+ <=> Dopamine + NAD+ + H2O (R02383, EC 1.14.18.1). Catalysed by tyrosinase: VTJ83DRAFT_2707, VTJ83DRAFT_3350, VTJ83DRAFT_3678, VTJ83DRAFT_5304, VTJ83DRAFT_5319, VTJ83DRAFT_6023, VTJ83DRAFT_6038, VTJ83DRAFT_7436, VTJ83DRAFT_7589.
- Coniferyl alcohol <=> Guaiacyl lignin (R02596, EC 1.11.1.21). Catalysed by catalase-peroxidase: VTJ83DRAFT_1445.
- 4-Coumaryl alcohol <=> p-Hydroxyphenyl lignin (R04007, EC 1.11.1.21). Catalysed by catalase-peroxidase: VTJ83DRAFT_1445.
- Dimethylallyl diphosphate <=> tRNA containing 6-isopentenyladenosine. Dimethylallyl diphosphate + tRNA adenine <=> Diphosphate + tRNA containing 6-isopentenyladenosine (R01122, EC 2.5.1.75). Catalysed by tRNA dimethylallyltransferase: VTJ83DRAFT_3842 (98124909).
- Menaquinone <=> Menaquinol. Menaquinone + H+ + NADH <=> Menaquinol + NAD+ (R02964, EC 1.6.5.2). Catalysed by NAD(P)H dehydrogenase (quinone): VTJ83DRAFT_700 (98128418).
- Phylloquinol <=> Phylloquinone. Phylloquinone + NADH + H+ <=> Phylloquinol + NAD+ (R03816, EC 1.6.5.2). Catalysed by NAD(P)H dehydrogenase (quinone): VTJ83DRAFT_700.
- L-Glutamate <=> 2-Oxoglutarate. 2 L-Glutamate + NAD+ <=> L-Glutamine + 2-Oxoglutarate + NADH + H+ (R00093, EC 1.4.1.14). Catalysed by glutamate synthase (NADH): VTJ83DRAFT_6778 (98128170).
- 2-Oxoglutarate <=> (R)-2-Hydroxybutane-1,2,4-tricarboxylate. Acetyl-CoA + H2O + 2-Oxoglutarate <=> (R)-2-Hydroxybutane-1,2,4-tricarboxylate + CoA (R00271, EC 2.3.3.14). Catalysed by homocitrate synthase: VTJ83DRAFT_5361 (98126597).
- (R)-2-Hydroxybutane-1,2,4-tricarboxylate <=> (Z)-But-1-ene-1,2,4-tricarboxylate. (R)-2-Hydroxybutane-1,2,4-tricarboxylate <=> (Z)-But-1-ene-1,2,4-tricarboxylate + H2O (R03444, EC 4.2.1.-). Catalysed by homoaconitase: VTJ83DRAFT_3590 (98124629).
- 2-Oxoglutarate <=> Succinyl-CoA. 2-Oxoglutarate + CoA + NAD+ <=> Succinyl-CoA + CO2 + NADH + H+ (R08549, EC 1.2.1.105). Catalysed by 2-oxoglutarate dehydrogenase E1 component: VTJ83DRAFT_6675 (98128056); dihydrolipoyl dehydrogenase: VTJ83DRAFT_2978; 2-oxoglutarate dehydrogenase E2 component (dihydrolipoamide succinyltransferase): VTJ83DRAFT_3019 (98123998).
- L-Glutamate <=> L-Glutamyl 5-phosphate. ATP + L-Glutamate <=> ADP + L-Glutamyl 5-phosphate (R00239, EC 2.7.2.11). Catalysed by glutamate 5-kinase: VTJ83DRAFT_2654 (98123592).
- L-Glutamate <=> N-Acetyl-L-glutamate. Acetyl-CoA + L-Glutamate <=> CoA + N-Acetyl-L-glutamate (R00259, EC 2.3.1.1). Catalysed by amino-acid N-acetyltransferase: VTJ83DRAFT_4902 (98126087).
- N-Acetyl-L-glutamate <=> N-Acetyl-L-glutamate 5-phosphate. ATP + N-Acetyl-L-glutamate <=> ADP + N-Acetyl-L-glutamate 5-phosphate (R02649, EC 2.7.2.8). Catalysed by N-acetyl-gamma-glutamyl-phosphate reductase / acetylglutamate kinase: VTJ83DRAFT_3936 (98125013).
- Uroporphyrinogen I <=> Coproporphyrinogen I. Uroporphyrinogen I <=> Coproporphyrinogen I + 4 CO2 (R04972, EC 4.1.1.37). Catalysed by uroporphyrinogen decarboxylase: VTJ83DRAFT_577.
- Coproporphyrinogen III <=> Coproporphyrin III. Coproporphyrinogen III + 3 Oxygen <=> Coproporphyrin III + 3 Hydrogen peroxide (R04178, EC 1.3.3.15). Catalysed by protoporphyrinogen/coproporphyrinogen III oxidase: VTJ83DRAFT_499.
- Heme <=> Heme O. Heme + H2O + trans,trans-Farnesyl diphosphate <=> Heme O + Diphosphate (R07411, EC 2.5.1.141). Catalysed by heme o synthase: VTJ83DRAFT_3248 (98124249).
- Heme O <=> Heme A. Heme O + H2O + 2 Acceptor <=> Heme A + 2 Reduced acceptor (R07412, EC 1.17.99.9). Catalysed by heme a synthase: VTJ83DRAFT_5423 (98126666).
- 3-Phospho-D-glycerate <=> 3-Phospho-D-glyceroyl phosphate. ATP + 3-Phospho-D-glycerate <=> ADP + 3-Phospho-D-glyceroyl phosphate (R01512, EC 2.7.2.3). Catalysed by phosphoglycerate kinase: VTJ83DRAFT_4621 (98125775).
- 3-Phospho-D-glycerate <=> 3-Phosphonooxypyruvate. 3-Phospho-D-glycerate + NAD+ <=> 3-Phosphonooxypyruvate + NADH + H+ (R01513, EC 1.1.1.95). Catalysed by D-3-phosphoglycerate dehydrogenase / 2-oxoglutarate reductase: VTJ83DRAFT_5414 (98126656), VTJ83DRAFT_5885 (98127178).
- L-Serine <=> Pyruvate. L-Serine <=> Pyruvate + Ammonia (R00220, EC 4.3.1.17, 4.3.1.19). Catalysed by threonine dehydratase: VTJ83DRAFT_3022 (98124002), VTJ83DRAFT_7247 (98128692); L-serine/L-threonine ammonia-lyase: VTJ83DRAFT_3462 (98124487).
- L-Serine <=> O-Phospho-L-serine. O-Phospho-L-serine + H2O <=> L-Serine + Orthophosphate (R00582, EC 3.1.3.3). Catalysed by phosphoserine phosphatase: VTJ83DRAFT_1637 (98122462).
- O-Phospho-L-serine <=> 3-Phosphonooxypyruvate. O-Phospho-L-serine + 2-Oxoglutarate <=> 3-Phosphonooxypyruvate + L-Glutamate (R04173, EC 2.6.1.52). Catalysed by phosphoserine aminotransferase: VTJ83DRAFT_5895 (98127189).
- L-Serine <=> L-Cysteine. L-Serine + Hydrogen sulfide <=> L-Cysteine + H2O (R00891, EC 4.2.1.22). Catalysed by cystathionine beta-synthase: VTJ83DRAFT_2691 (98123633).
- L-Serine <=> L-Cystathionine. L-Serine + L-Homocysteine <=> L-Cystathionine + H2O (R01290, EC 4.2.1.22). Catalysed by cystathionine beta-synthase: VTJ83DRAFT_2691.
- L-Cystathionine <=> L-Cysteine. L-Cystathionine + H2O <=> L-Cysteine + Ammonia + 2-Oxobutanoate (R01001, EC 4.4.1.1). Catalysed by cystathionine gamma-lyase: VTJ83DRAFT_2273 (98123169).
- L-Cystathionine <=> L-Homocysteine. L-Cystathionine + H2O <=> L-Homocysteine + Ammonia + Pyruvate (R01286, EC 4.4.1.13). Catalysed by cysteine-S-conjugate beta-lyase: VTJ83DRAFT_5043 (98126244).
- 2-Oxo-5-methylthiopentanoic acid <=> Homomethionine. 2-Oxo-5-methylthiopentanoic acid + L-Amino acid <=> Homomethionine + 2-Oxo acid (R08622, EC 2.6.1.-). Catalysed by branched-chain amino acid aminotransferase: VTJ83DRAFT_3612, VTJ83DRAFT_4650, VTJ83DRAFT_5486, VTJ83DRAFT_758.
- L-Homocysteine <=> L-Methionine. 5-Methyltetrahydropteroyltri-L-glutamate + L-Homocysteine <=> Tetrahydropteroyltri-L-glutamate + L-Methionine (R04405, EC 2.1.1.14). Catalysed by 5-methyltetrahydropteroyltriglutamate--homocysteine methyltransferase: VTJ83DRAFT_2566 (98123494).
- 2-Phospho-D-glycerate <=> Phosphoenolpyruvate. 2-Phospho-D-glycerate <=> Phosphoenolpyruvate + H2O (R00658, EC 4.2.1.11). Catalysed by enolase 1/2/3: VTJ83DRAFT_2298 (98123196).
- 2-Phospho-D-glycerate <=> 3-Phospho-D-glycerate (R01518, EC 5.4.2.12). Catalysed by 2,3-bisphosphoglycerate-independent phosphoglycerate mutase: VTJ83DRAFT_3180 (98124174).
- Ammonia <=> L-Glutamine. L-Glutamine + H2O <=> L-Glutamate + Ammonia (R00256, EC 6.3.5.5). Catalysed by carbamoyl-phosphate synthase large subunit: VTJ83DRAFT_1981; carbamoyl-phosphate synthase small subunit: VTJ83DRAFT_4315; carbamoyl-phosphate synthase / aspartate carbamoyltransferase: VTJ83DRAFT_4880.
- L-Proline <=> (S)-1-Pyrroline-5-carboxylate. L-Proline + NAD+ <=> (S)-1-Pyrroline-5-carboxylate + NADH + H+ (R01248, EC 1.5.1.2). Catalysed by pyrroline-5-carboxylate reductase: VTJ83DRAFT_1157 (98121929).
- L-Proline <=> (S)-1-Pyrroline-5-carboxylate. L-Proline + NADP+ <=> (S)-1-Pyrroline-5-carboxylate + NADPH + H+ (R01251, EC 1.5.1.2). Catalysed by pyrroline-5-carboxylate reductase: VTJ83DRAFT_1157.
- ATP + Glycerol <=> ADP + sn-Glycerol 3-phosphate (R00847, EC 2.7.1.30). Catalysed by glycerol kinase: VTJ83DRAFT_5570 (98126829).
- Links sn-Glycerol 3-phosphate and Glycerol. sn-Glycerol 3-phosphate + H2O <=> Glycerol + Orthophosphate (R00841, EC 3.1.3.21). Catalysed by glycerol-1-phosphatase: VTJ83DRAFT_2163 (98123047).
- ATP + Glycerone <=> ADP + Glycerone phosphate (R01011, EC 2.7.1.29). Catalysed by triose/dihydroxyacetone kinase / FAD-AMP lyase (cyclizing): VTJ83DRAFT_3449 (98124472), VTJ83DRAFT_4364 (98125489).
- Links 1-Acylglycerol and Glycerol. 1-Acylglycerol + H2O <=> Glycerol + Fatty acid (R01351, EC 3.1.1.23). Catalysed by acylglycerol lipase: VTJ83DRAFT_5914 (98127211).
- Links D-Glyceraldehyde and D-Glycerate. D-Glyceraldehyde + NAD+ + H2O <=> D-Glycerate + NADH + H+ (R01752, EC 1.2.1.3). Catalysed by aldehyde dehydrogenase (NAD+): VTJ83DRAFT_1011, VTJ83DRAFT_6328, VTJ83DRAFT_6996.
- Links Triacylglycerol and 1,2-Diacyl-sn-glycerol. Triacylglycerol + H2O <=> 1,2-Diacyl-sn-glycerol + Fatty acid (R02250, EC 3.1.1.3). Catalysed by triacylglycerol lipase: VTJ83DRAFT_7435 (98128901); TAG lipase / steryl ester hydrolase / phospholipase A2 / LPA acyltransferase: VTJ83DRAFT_3074 (98124059); lipase ATG15: VTJ83DRAFT_1194 (98121970).
- 1,2-Diacyl-sn-glycerol <=> Phosphatidate. Phosphatidate + H2O <=> 1,2-Diacyl-sn-glycerol + Orthophosphate (R02239, EC 3.1.3.4). Catalysed by phosphatidate phosphatase LPIN: VTJ83DRAFT_2227 (98123118); diacylglycerol diphosphate phosphatase / phosphatidate phosphatase: VTJ83DRAFT_2841 (98123800), VTJ83DRAFT_7062 (98128487).
- CDP-diacylglycerol <=> Phosphatidylserine. CDP-diacylglycerol + L-Serine <=> CMP + Phosphatidylserine (R01800, EC 2.7.8.8). Catalysed by CDP-diacylglycerol---serine O-phosphatidyltransferase: VTJ83DRAFT_2955 (98123926).
- Phosphatidylserine <=> Phosphatidylethanolamine. Phosphatidylserine <=> Phosphatidylethanolamine + CO2 (R02055, EC 4.1.1.65). Catalysed by phosphatidylserine decarboxylase: VTJ83DRAFT_3367 (98124381), VTJ83DRAFT_7318 (98128771).
- Phosphatidylethanolamine <=> Phosphatidate. Phosphatidylethanolamine + H2O <=> Ethanolamine + Phosphatidate (R02051, EC 3.1.4.4). Catalysed by phospholipase D1/2: VTJ83DRAFT_4246 (98125358), VTJ83DRAFT_4678 (98125837), VTJ83DRAFT_7457 (98128925).
- Phosphatidate <=> CDP-diacylglycerol. CTP + Phosphatidate <=> Diphosphate + CDP-diacylglycerol (R01799, EC 2.7.7.41). Catalysed by phosphatidate cytidylyltransferase: VTJ83DRAFT_5235 (98126457).
- Phosphatidylcholine <=> Phosphatidate. Phosphatidylcholine + H2O <=> Phosphatidate + Choline (R01310, EC 3.1.4.4). Catalysed by phospholipase D1/2: VTJ83DRAFT_4246, VTJ83DRAFT_4678, VTJ83DRAFT_7457.
- Phosphatidate <=> 1-Acyl-sn-glycerol 3-phosphate. Phosphatidate + CoA <=> 1-Acyl-sn-glycerol 3-phosphate + Acyl-CoA (R02241, EC 2.3.1.51). Catalysed by lysophosphatidate acyltransferase: VTJ83DRAFT_1239 (98122020); lysophospholipid acyltransferase: VTJ83DRAFT_1056 (98121817); TAG lipase / steryl ester hydrolase / phospholipase A2 / LPA acyltransferase: VTJ83DRAFT_3074; 1-acylglycerol-3-phosphate O-acyltransferase: VTJ83DRAFT_3347 (98124359).
- Links 1,2-Diacyl-sn-glycerol and Triacylglycerol. Phospholipid + 1,2-Diacyl-sn-glycerol <=> Lysophospholipid + Triacylglycerol (R05333, EC 2.3.1.158). Catalysed by phospholipid:diacylglycerol acyltransferase: VTJ83DRAFT_2982 (98123956).
- Links Triacylglycerol and 1,2-Diacyl-sn-glycerol. Triacylglycerol + CoA <=> 1,2-Diacyl-sn-glycerol + Acyl-CoA (R02251, EC 2.3.1.20). Catalysed by diacylglycerol O-acyltransferase 1: VTJ83DRAFT_1129 (98121898).
- 1,2-Diacyl-sn-glycerol <=> Phosphatidate. CTP + 1,2-Diacyl-sn-glycerol <=> CDP + Phosphatidate (R09944, EC 2.7.1.174). Catalysed by diacylglycerol kinase (CTP): VTJ83DRAFT_6346 (98127691).
- Phosphatidylcholine <=> (9Z,12Z,15Z)-Octadecatrienoic acid. Phosphatidylcholine + H2O <=> 1-Acyl-sn-glycero-3-phosphocholine + (9Z,12Z,15Z)-Octadecatrienoic acid (R07859, EC 3.1.1.4). Catalysed by TAG lipase / steryl ester hydrolase / phospholipase A2 / LPA acyltransferase: VTJ83DRAFT_3074; cytosolic phospholipase A2: VTJ83DRAFT_4889 (98126071).
- Phosphatidylethanolamine <=> Phosphatidyl-N-methylethanolamine. S-Adenosyl-L-methionine + Phosphatidylethanolamine <=> S-Adenosyl-L-homocysteine + Phosphatidyl-N-methylethanolamine (R02056, EC 2.1.1.17). Catalysed by phosphatidylethanolamine/phosphatidyl-N-methylethanolamine N-methyltransferase: VTJ83DRAFT_5488 (98126737); phosphatidylethanolamine N-methyltransferase: VTJ83DRAFT_4995 (98126189).
- Phosphatidyl-N-methylethanolamine <=> Phosphatidyl-N-dimethylethanolamine. S-Adenosyl-L-methionine + Phosphatidyl-N-methylethanolamine <=> S-Adenosyl-L-homocysteine + Phosphatidyl-N-dimethylethanolamine (R03424, EC 2.1.1.71). Catalysed by phosphatidylethanolamine/phosphatidyl-N-methylethanolamine N-methyltransferase: VTJ83DRAFT_5488.
- Phosphatidyl-N-dimethylethanolamine <=> Phosphatidylcholine. S-Adenosyl-L-methionine + Phosphatidyl-N-dimethylethanolamine <=> S-Adenosyl-L-homocysteine + Phosphatidylcholine (R01320, EC 2.1.1.71). Catalysed by phosphatidylethanolamine/phosphatidyl-N-methylethanolamine N-methyltransferase: VTJ83DRAFT_5488.
- Phosphatidylethanolamine <=> 1,2-Diacyl-sn-glycerol. CDP-ethanolamine + 1,2-Diacyl-sn-glycerol <=> CMP + Phosphatidylethanolamine (R02057, EC 2.7.8.1). Catalysed by ethanolaminephosphotransferase: VTJ83DRAFT_1627 (98122451), VTJ83DRAFT_232 (98123221).
- ADP <=> ATP. ATP + NDP <=> ADP + Nucleoside triphosphate (R00331, EC 2.7.4.6). Catalysed by nucleoside-diphosphate kinase: VTJ83DRAFT_5805 (98127090).
- L-Ornithine <=> L-Glutamate 5-semialdehyde. L-Ornithine + 2-Oxoglutarate <=> L-Glutamate 5-semialdehyde + L-Glutamate (R00667, EC 2.6.1.13). Catalysed by ornithine--oxo-acid transaminase: VTJ83DRAFT_1260 (98122044).
- L-Glutamate 5-semialdehyde <=> L-Glutamyl 5-phosphate. L-Glutamate 5-semialdehyde + Orthophosphate + NADP+ <=> L-Glutamyl 5-phosphate + NADPH + H+ (R03313, EC 1.2.1.41). Catalysed by glutamate-5-semialdehyde dehydrogenase: VTJ83DRAFT_7211 (98128653).
- N-Acetyl-L-glutamate 5-semialdehyde <=> N-Acetyl-L-glutamate 5-phosphate. N-Acetyl-L-glutamate 5-semialdehyde + Orthophosphate + NADP+ <=> N-Acetyl-L-glutamate 5-phosphate + NADPH + H+ (R03443, EC 1.2.1.38). Catalysed by N-acetyl-gamma-glutamyl-phosphate reductase / acetylglutamate kinase: VTJ83DRAFT_3936.
- L-Ornithine <=> Putrescine. L-Ornithine <=> Putrescine + CO2 (R00670, EC 4.1.1.17). Catalysed by ornithine decarboxylase: VTJ83DRAFT_5687 (98126958).
- N-Methylputrescine <=> 1-Methylpyrrolinium. N-Methylputrescine + Oxygen + H+ <=> 1-Methylpyrrolinium + Hydrogen peroxide + Ammonia (R04027, EC 1.4.3.21). Catalysed by primary-amine oxidase: VTJ83DRAFT_3140.
- S-Adenosylmethioninamine + Putrescine <=> Spermidine. S-Adenosylmethioninamine + Putrescine <=> 5'-Methylthioadenosine + Spermidine (R01920, EC 2.5.1.16). Catalysed by spermidine synthase: VTJ83DRAFT_3550 (98124585).
- sn-Glycerol 3-phosphate <=> Glycerone phosphate. sn-Glycerol 3-phosphate + NAD+ <=> Glycerone phosphate + NADH + H+ (R00842, EC 1.1.1.8). Catalysed by glycerol-3-phosphate dehydrogenase (NAD+): VTJ83DRAFT_799 (98129125).
- sn-Glycerol 3-phosphate <=> Glycerone phosphate. sn-Glycerol 3-phosphate + FAD <=> Glycerone phosphate + FADH2 (R00848, EC 1.1.5.3). Catalysed by glycerol-3-phosphate dehydrogenase: VTJ83DRAFT_6682 (98128064).
